Pyrimidine metabolism in Chlamydia trachomatis F/SW5
Subsystem of Path2Models BMID000000142664, a genome-scale metabolic model of Chlamydia trachomatis F/SW5. It holds 45 reactions and 36 genes.
The model assigns no subsystems; reactions are grouped by the KEGG pathway of their KEGG reaction, so a group may be only a fragment of its pathway. Arrows are two-way because the pipeline did not curate directions.

1. ATP:UMP phosphotransferase (MNXR56029_i), EC 2.7.4.14, 2.7.4.22, 2.7.4.25, 2.7.4.4
   UDP + ADP <=> ATP + UMP(2-)  (intracellular)
   Genes: FSW5_6901 or FSW5_4611 or MetaCyc_GJU4_479_MONOMER or MetaCyc_GJU4_717_MONOMER

2. Uridine 5'-monophosphate phosphohydrolase (MNXR3875_i), EC 3.1.3.1, 3.1.3.2, 3.1.3.25, 3.1.3.31, 3.1.3.5, 3.1.4.16
   H2O + UMP(2-) <=> uridine + phosphate  (intracellular)
   Genes: FSW5_2191

3. GTP:uridine 5'-phosphotransferase (MNXR56043_i), EC 2.7.1.48
   H(+) + uridine + GTP <=> H(+) + GDP(2-) + UMP(2-)  (intracellular)

4. GTP:cytidine 5'-phosphotransferase (MNXR55181_i), EC 2.7.1.-, 2.7.1.48
   H(+) + cytidine + GTP <=> H(+) + GDP(2-) + CMP  (intracellular)

5. Uridine triphosphate pyrophosphohydrolase (MNXR3903_i), EC 3.1.3.31, 3.1.4.1, 3.6.1.19, 3.6.1.23, 3.6.1.8, 3.6.1.9
   H(+) + diphosphate(3-) + UMP(2-) <=> UTP (3-) + H2O  (intracellular)
   Genes: FSW5_6161

6. UTP:RNA uridylyltransferase (MNXR59158_i), EC 2.7.7.48, 2.7.7.52, 2.7.7.6
   diphosphate(3-) + A 3'-phosphopolynucleotide <=> UTP (3-) + A 3'-phosphopolynucleotide  (intracellular)
   Genes: FSW5_3161 or FSW5_3171 or FSW5_5171

7. polyribonucleotide:phosphate uridylyltransferase (MNXR59153_i), EC 2.7.7.8
   UDP + A 3'-phosphopolynucleotide <=> A 3'-phosphopolynucleotide + phosphate  (intracellular)
   Genes: FSW5_8571

8. CTP:RNA cytidylyltransferase (DNA-directed) (MNXR59157_i), EC 2.7.7.48, 2.7.7.6
   A 3'-phosphopolynucleotide + CTP(3-) <=> diphosphate(3-) + A 3'-phosphopolynucleotide  (intracellular)
   Genes: FSW5_3161 or FSW5_3171 or FSW5_5171

9. polyribonucleotide:phosphate cytidylyltransferase (MNXR59155_i), EC 2.7.7.8
   CDP + A 3'-phosphopolynucleotide <=> A 3'-phosphopolynucleotide + phosphate  (intracellular)
   Genes: FSW5_8571

10. Deoxycytidine triphosphate:DNA deoxynucleotidyltransferase (DNA-directed) (MNXR14584_i), EC 2.7.7.7
   diphosphate(3-) + DNA <=> dCTP(3-) + DNA  (intracellular)
   Genes: FSW5_0481 or FSW5_0761 or FSW5_1881 or FSW5_2631 or FSW5_3381 or FSW5_5021 or FSW5_5461 or FSW5_5551

11. ATP:dCDP phosphotransferase (MNXR55764_i), EC 2.7.4.6
   H(+) + ATP + dCDP <=> dCTP(3-) + ADP  (intracellular)
   Genes: FSW5_5101 or MetaCyc_GJU4_531_MONOMER

12. dCTP aminohydrolase (MNXR1475_i), EC 3.5.4.13, 3.5.4.14
   H(+) + H2O + dCTP(3-) <=> NH4(+) + dUTP(3-)  (intracellular)
   Genes: FSW5_0391 or MetaCyc_GJU4_41_MONOMER

13. dUTP nucleotidohydrolase (MNXR1816_i), EC 3.6.1.19, 3.6.1.23
   H2O + dUTP(3-) <=> H(+) + diphosphate(3-) + dUMP  (intracellular)
   Genes: FSW5_2941 or FSW5_6161 or MetaCyc_GJU4_306_MONOMER

14. ATP:dUMP phosphotransferase (MNXR56041_i), EC 2.7.4.14, 2.7.4.22, 2.7.4.25, 2.7.4.4, 2.7.4.9, 2.7.4.-
   dUDP + ADP <=> dUMP + ATP  (intracellular)
   Genes: FSW5_1891

15. 5,10-Methylenetetrahydrofolate:dUMP C-methyltransferase (MNXR5095_i), EC 2.1.1.45
   (6R)-5,10-methylenetetrahydrofolate + dUMP <=> dTMP + dihydrofolate(2-)  (intracellular)
   Genes: MetaCyc_GJU4_645_MONOMER

16. ATP:dTMP phosphotransferase (MNXR55303_i), EC 2.7.4.12, 2.7.4.9
   dTDP + ADP <=> dTMP + ATP  (intracellular)
   Genes: FSW5_1891 or MetaCyc_GJU4_197_MONOMER

17. Thymidylate 5'-phosphohydrolase (MNXR3878_i), EC 3.1.3.35, 3.1.3.5
   H2O + dTMP <=> thymidine + phosphate  (intracellular)
   Genes: FSW5_2191

18. ATP:thymidine 5'-phosphotransferase (MNXR5091_i), EC 2.7.1.21
   H(+) + dTMP + ADP <=> ATP + thymidine  (intracellular)

19. thymidine:phosphate deoxy-alpha-D-ribosyltransferase (MNXR5093_i), EC 2.4.2.2, 2.4.2.4
   thymidine + phosphate <=> thymine + 2-deoxy-alpha-D-ribose 1-phosphate(2-)  (intracellular)

20. deoxythymidine triphosphate:DNA deoxynucleotidyltransferase (DNA-directed) (MNXR14585_i), EC 2.7.7.7
   diphosphate(3-) + DNA <=> dTTP(3-) + DNA  (intracellular)
   Genes: FSW5_0481 or FSW5_0761 or FSW5_1881 or FSW5_2631 or FSW5_3381 or FSW5_5021 or FSW5_5461 or FSW5_5551

21. ATP:dTDP phosphotransferase (MNXR55761_i), EC 2.7.4.6
   H(+) + dTDP + ATP <=> dTTP(3-) + ADP  (intracellular)
   Genes: FSW5_5101 or MetaCyc_GJU4_531_MONOMER

22. UMP:diphosphate phospho-alpha-D-ribosyltransferase (MNXR56037_i), EC 2.4.2.9
   uracil + 5-phosphoribosyl diphosphate <=> diphosphate(3-) + UMP(2-)  (intracellular)

23. ATP:uridine 5'-phosphotransferase (MNXR5306_i), EC 2.7.1.48
   H(+) + ADP + UMP(2-) <=> uridine + ATP  (intracellular)

24. Uridine:phosphate alpha-D-ribosyltransferase (MNXR4548_i), EC 2.4.2.2, 2.4.2.3
   uridine + phosphate <=> uracil + alpha-D-ribose 1-phosphate(2-)  (intracellular)

25. Cytosine aminohydrolase (MNXR1306_i), EC 3.5.4.1
   H(+) + H2O + cytosine <=> NH4(+) + uracil  (intracellular)
   Genes: MetaCyc_GJU4_899_MONOMER

26. CTP aminohydrolase (MNXR1476_i), EC 3.5.4.13
   H(+) + H2O + CTP(3-) <=> UTP (3-) + NH4(+)  (intracellular)
   Genes: FSW5_0391

27. UTP:ammonia ligase (ADP-forming) (MNXR1317_i), EC 6.3.4.2
   2 H(+) + CTP(3-) + ADP + phosphate <=> UTP (3-) + NH4(+) + ATP  (intracellular)
   Genes: FSW5_1841

28. Cytidine aminohydrolase (MNXR1374_i), EC 3.5.4.5
   H(+) + H2O + cytidine <=> NH4(+) + uridine  (intracellular)

29. ATP:UDP phosphotransferase (MNXR55759_i), EC 2.7.4.6
   H(+) + UDP + ATP <=> UTP (3-) + ADP  (intracellular)
   Genes: FSW5_5101 or MetaCyc_GJU4_531_MONOMER

30. UTP:L-glutamine amido-ligase (ADP-forming) (MNXR32700_i), EC 6.3.4.2
   2 H(+) + CTP(3-) + ADP + L-glutamate + phosphate <=> UTP (3-) + H2O + ATP + L-glutamine zwitterion  (intracellular)
   Genes: FSW5_1841 or MetaCyc_GJU4_192_MONOMER

31. UTP phosphohydrolase (MNXR55756_i), EC 3.1.3.31, 3.1.3.8, 3.6.1.15, 3.6.1.28, 3.6.1.3, 3.6.1.39, 3.6.1.5, 3.6.1.6, 3.6.1.9, 3.6.3.44, 3.6.4.1, 3.6.4.12, 3.6.4.13, 3.6.4.2, 3.6.4.8, 3.6.4.9
   H(+) + H(+) + UDP + phosphate <=> UTP (3-) + H2O  (intracellular)

32. UDP phosphohydrolase (MNXR55754_i), EC 3.1.3.31, 3.6.1.15, 3.6.1.22, 3.6.1.42, 3.6.1.5, 3.6.1.6, 3.6.1.9, 3.6.4.9
   UDP + H2O <=> H(+) + UMP(2-) + phosphate  (intracellular)

33. ATP:dUDP phosphotransferase (MNXR55763_i), EC 2.7.4.6
   H(+) + ATP + dUDP <=> dUTP(3-) + ADP  (intracellular)
   Genes: FSW5_5101 or MetaCyc_GJU4_531_MONOMER

34. Cytidine-5'-monophosphate phosphohydrolase (MNXR3877_i), EC 3.1.3.1, 3.1.3.2, 3.1.3.5
   H2O + CMP <=> cytidine + phosphate  (intracellular)
   Genes: FSW5_2191

35. ATP:cytidine 5'-phosphotransferase (MNXR1376_i), EC 2.7.1.-, 2.7.1.48, 2.7.1.76
   H(+) + CMP + ADP <=> ATP + cytidine  (intracellular)

36. 2'-Deoxyuridine 5'-diphosphate:oxidized-thioredoxin 2'-oxidoreductase (MNXR55892_i), EC 1.17.4.1
   thioredoxin + UDP <=> thioredoxin disulfide + H2O + dUDP  (intracellular)
   Genes: FSW5_8421 or FSW5_8431 or MetaCyc_GJU4_880_MONOMER or MetaCyc_GJU4_881_MONOMER

37. NADPH:oxidized-thioredoxin oxidoreductase (MNXR5117_i), EC 1.6.4.5, 1.8.1.9
   H(+) + thioredoxin disulfide + NADPH <=> thioredoxin + NADP(+)  (intracellular)
   Genes: FSW5_1001 or MetaCyc_GJU4_103_MONOMER

38. 2'-Deoxycytidine diphosphate:oxidized-thioredoxin 2'-oxidoreductase (MNXR55890_i), EC 1.17.4.1
   thioredoxin + CDP <=> thioredoxin disulfide + H2O + dCDP  (intracellular)
   Genes: FSW5_8421 or FSW5_8431 or MetaCyc_GJU4_880_MONOMER or MetaCyc_GJU4_881_MONOMER

39. ATP:dCMP phosphotransferase (MNXR55188_i), EC 2.7.4.14, 2.7.4.25, 2.7.4.-
   dCDP + ADP <=> dCMP(2-) + ATP  (intracellular)
   Genes: FSW5_4611 or MetaCyc_GJU4_479_MONOMER

40. 2'-Deoxycytidine 5'-monophosphate phosphohydrolase (MNXR3876_i), EC 3.1.3.-, 3.1.3.5
   H2O + dCMP(2-) <=> 2'-deoxycytidine + phosphate  (intracellular)
   Genes: FSW5_2191

41. dCDP nucleotidohydrolase (MNXR55753_i), EC 3.6.1.12, 3.6.1.15, 3.6.1.19, 3.6.1.6, 3.6.1.9
   H2O + dCDP <=> H(+) + dCMP(2-) + phosphate  (intracellular)
   Genes: FSW5_4611

42. ATP:CDP phosphotransferase (MNXR55760_i), EC 2.7.4.3, 2.7.4.6
   H(+) + CDP + ATP <=> CTP(3-) + ADP  (intracellular)
   Genes: FSW5_5101 or MetaCyc_GJU4_531_MONOMER

43. CTP phosphohydrolase (MNXR55788_i), EC 3.1.3.2, 3.1.3.8, 3.1.4.16, 3.1.4.37, 3.6.1.15, 3.6.1.28, 3.6.1.3, 3.6.1.5, 3.6.1.6, 3.6.1.9, 3.6.3.44, 3.6.4.1, 3.6.4.12, 3.6.4.13, 3.6.4.2, 3.6.4.8, 3.6.4.9
   H2O + CTP(3-) <=> H(+) + CDP + phosphate  (intracellular)

44. ATP:CMP phosphotransferase (MNXR55182_i), EC 2.7.4.14, 2.7.4.25, 2.7.4.3
   CDP + ADP <=> ATP + CMP  (intracellular)
   Genes: FSW5_4611 or MetaCyc_GJU4_479_MONOMER

45. CDP phosphohydrolase (MNXR59079_i), EC 3.1.3.2, 3.1.3.31, 3.1.4.16, 3.1.4.37, 3.6.1.15, 3.6.1.5, 3.6.1.6, 3.6.1.9, 3.6.4.9
   H2O + CDP <=> H(+) + CMP + phosphate  (intracellular)

Genes: FSW5_8421, FSW5_8431, MetaCyc_GJU4_880_MONOMER, MetaCyc_GJU4_881_MONOMER, FSW5_6901, FSW5_4611, MetaCyc_GJU4_479_MONOMER, MetaCyc_GJU4_717_MONOMER, FSW5_8571, FSW5_3161, FSW5_3171, FSW5_5171, FSW5_5101, MetaCyc_GJU4_531_MONOMER, FSW5_0391, FSW5_1841, MetaCyc_GJU4_192_MONOMER, FSW5_2191, FSW5_1001, MetaCyc_GJU4_103_MONOMER, MetaCyc_GJU4_41_MONOMER, FSW5_0481, FSW5_0761, FSW5_1881, FSW5_2631, FSW5_3381, FSW5_5021, FSW5_5461, FSW5_5551, FSW5_2941, FSW5_6161, MetaCyc_GJU4_306_MONOMER, FSW5_1891, MetaCyc_GJU4_197_MONOMER, MetaCyc_GJU4_899_MONOMER, MetaCyc_GJU4_645_MONOMER